Pathway: Butanoate metabolism - Pseudarthrobacter sp. L1SW
KEGG pathway psls00650
Organism: Pseudarthrobacter sp. L1SW (Prokaryotes > Bacteria > Actinomycetota > Pseudarthrobacter)
Genes are placed on KEGG's reference pathway by orthology. The organism may not use every step.
Only part of this genome's gene assignments is listed here.
Class: Metabolism > Carbohydrate metabolism

GABA (gamma-Aminobutyrate) shunt (module M00027, partly present):
1) L-Glutamate => 4-Aminobutanoate. Reaction R00261.
2) 4-Aminobutanoate <=> Succinate semialdehyde. 4-Aminobutanoate + 2-Oxoglutarate <=> Succinate semialdehyde + L-Glutamate (R01648, EC 2.6.1.19). Catalysed by 4-aminobutyrate aminotransferase / (S)-3-amino-2-methylpropionate transaminase / 5-aminovalerate transaminase: gabT (KTR40_13910).
3) Succinate semialdehyde => Succinate. Succinate semialdehyde + NAD+ + H2O <=> Succinate + NADH + H+ (R00713, EC 1.2.1.16). Catalysed by succinate-semialdehyde dehydrogenase / glutarate-semialdehyde dehydrogenase: KTR40_04490, KTR40_05895, KTR40_16490. Alternatively: Succinate semialdehyde + NADP+ + H2O <=> Succinate + NADPH + H+ (R00714, EC 1.2.1.16, 1.2.1.79). Catalysed by succinate-semialdehyde dehydrogenase / glutarate-semialdehyde dehydrogenase: KTR40_04490, KTR40_05895, KTR40_16490.

Further reactions:
  Acetyl-CoA <=> Acetoacetyl-CoA. 2 Acetyl-CoA <=> CoA + Acetoacetyl-CoA (R00238, EC 2.3.1.9). Catalysed by acetyl-CoA C-acetyltransferase: KTR40_02640, KTR40_09000, KTR40_09165, KTR40_13420.
  Acetoacetate <=> (R)-3-Hydroxybutanoate. (R)-3-Hydroxybutanoate + NAD+ <=> Acetoacetate + NADH + H+ (R01361, EC 1.1.1.30). Catalysed by 3-hydroxybutyrate dehydrogenase: KTR40_02350.
  Acetoacetate <=> Acetoacetyl-CoA. Succinyl-CoA + Acetoacetate <=> Succinate + Acetoacetyl-CoA (R00410, EC 2.8.3.5). Catalysed by 3-oxoacid CoA-transferase subunit A: KTR40_02650, KTR40_06635; 3-oxoacid CoA-transferase subunit B: KTR40_02645, KTR40_06640.
  Succinate <=> Fumarate. Quinone + Succinate <=> Hydroquinone + Fumarate (R02164, EC 1.3.5.1). Catalysed by succinate dehydrogenase flavoprotein subunit: sdhA (KTR40_05525); succinate dehydrogenase iron-sulfur subunit: KTR40_05520; succinate dehydrogenase cytochrome b subunit: sdhC (KTR40_05535).
  (R)-Malate <=> Pyruvate. (R)-Malate + NAD+ <=> Pyruvate + CO2 + NADH + H+ (R00215, EC 1.1.1.83). Catalysed by tartrate dehydrogenase/decarboxylase / D-malate dehydrogenase: KTR40_08560.
  Pyruvate => (S)-2-Acetolactate. (S)-2-Acetolactate + CO2 <=> 2 Pyruvate (R00226, EC 2.2.1.6). Catalysed by acetolactate synthase I/II/III large subunit: KTR40_04230, KTR40_11360; acetolactate synthase I/III small subunit: ilvN (KTR40_11355).
  (R)-Acetoin <=> (R,R)-Butane-2,3-diol. (R,R)-Butane-2,3-diol + NAD+ <=> (R)-Acetoin + NADH + H+ (R02946, EC 1.1.1.4). Catalysed by (R,R)-butanediol dehydrogenase / meso-butanediol dehydrogenase / diacetyl reductase: KTR40_04985.
  Diacetyl => (R)-Acetoin. (R)-Acetoin + NAD+ <=> Diacetyl + NADH + H+ (R02855, EC 1.1.1.303). Catalysed by (R,R)-butanediol dehydrogenase / meso-butanediol dehydrogenase / diacetyl reductase: KTR40_04985.
  Butanal => Butanoyl-CoA. Butanal + CoA + NAD+ <=> Butanoyl-CoA + NADH + H+ (R01172, EC 1.2.1.10). Catalysed by acetaldehyde dehydrogenase: KTR40_08340.
  Crotonoyl-CoA <=> (S)-3-Hydroxybutanoyl-CoA. (S)-3-Hydroxybutanoyl-CoA <=> Crotonoyl-CoA + H2O (R03026, EC 4.2.1.17). Catalysed by enoyl-CoA hydratase: KTR40_02605.
  (S)-3-Hydroxybutanoyl-CoA <=> Acetoacetyl-CoA. (S)-3-Hydroxybutanoyl-CoA + NADP+ <=> Acetoacetyl-CoA + NADPH + H+ (R01976, EC 1.1.1.157). Catalysed by 3-hydroxybutyryl-CoA dehydrogenase: KTR40_09805, KTR40_15060, KTR40_16565.
  meso-2,3-Butanediol <=> (S)-Acetoin. meso-2,3-Butanediol + NAD+ <=> (S)-Acetoin + NADH + H+ (R10504, EC 1.1.1.-). Catalysed by (R,R)-butanediol dehydrogenase / meso-butanediol dehydrogenase / diacetyl reductase: KTR40_04985.
